AGORA2 Streptococcus parauberis KCTC 11537: CoA synthesis
Organism: Streptococcus parauberis KCTC 11537
10 reactions and 11 genes.

- 2-Dehydropantoate <-> 3-methyl-2-oxobutanoate + formaldehyde in the cytosol. 2 dehydropantoate formaldehyde lyase 3 methyl 2 oxobutanoate forming, encoded by g.3766.peg.1361.
- apoprotein + CoA -> acyl carrier protein + H+ + adenosine 3,5-bismonophosphate(4-) in the cytosol. acyl-carrier protein synthase (EC 2.7.8.7), encoded by g.3766.peg.1426 or (g.3766.peg.1253 or g.3766.peg.1435).
- 2-Dehydropantoate + H+ + NADPH -> NADP+ + (R)-Pantoate in the cytosol. 2-dehydropantoate 2-reductase (EC 1.1.1.169), encoded by 936154.3.669.peg.
- ATP + (R)-Pantothenate -> D-4-Phosphopantothenate + ADP + H+ in the cytosol. Pantothenate Kinase (EC 2.7.1.33), encoded by 936154.3.901_8.peg.
- D-4-Phosphopantothenate + ATP + L-cysteine -> N-((R)-4-Phosphopantothenoyl)-L-cysteine + AMP + H+ + Diphosphate in the cytosol. Phosphopantothenate-Cysteine Ligase (EC 6.3.2.-, 6.3.2.5), encoded by 936154.3.peg.885.
- N-((R)-4-Phosphopantothenoyl)-L-cysteine + H+ -> CO2 + Pantetheine 4-phosphate in the cytosol. Phosphopantothenoylcysteine Decarboxylase (EC 4.1.1.36), encoded by 936154.3.886.peg.
- ATP + H+ + Pantetheine 4-phosphate -> Dephospho-CoA + Diphosphate in the cytosol. Phosphopantetheine Adenylyltransferase (Ec 2.7.7.3), encoded by 936154.3.1346_15.peg.
- ATP + Dephospho-CoA -> ADP + CoA + H+ in the cytosol. Dephospho Coenzyme A Kinase (EC 2.7.1.24), encoded by 936154.3.374_12.peg.
- ATP + pantetheine <-> ADP + H+ + Pantetheine 4-phosphate in the cytosol. ATP:Pantothenate 4-Phosphotransferase (EC 2.7.1.33), encoded by 936154.3.901_8.peg.
- D-4-Phosphopantothenate + CTP + L-cysteine -> N-((R)-4-Phosphopantothenoyl)-L-cysteine + CMP + H+ + Diphosphate in the cytosol. (R)-4-Phosphopantothenate:L-Cysteine Ligase Ec:6.3.2.5, encoded by 936154.3.885.peg.

Genes: g.3766.peg.1361, g.3766.peg.1426, g.3766.peg.1253, g.3766.peg.1435, 936154.3.374_12.peg, 936154.3.669.peg, 936154.3.901_8.peg, 936154.3.886.peg, 936154.3.peg.885, 936154.3.1346_15.peg, 936154.3.885.peg